Pathway: Mannose type O-glycan biosynthesis - Clostridium sp. BNL1100
KEGG pathway clb00515
Organism: Clostridium sp. BNL1100 (Prokaryotes > Bacteria > Clostridia > Clostridium)
The steps and any description are KEGG's general ones. This genome's genes are matched to them by orthology.
Class: Metabolism > Glycan biosynthesis and metabolism

[Reactions]
* Dolichyl phosphate D-mannose + [Protein]-L-serine => (Man)1 (Ser/Thr)1. Dolichyl phosphate D-mannose + [Protein]-L-serine <=> Dolichyl phosphate + G13027 (R07620, EC 2.4.1.109). Catalysed by dolichyl-phosphate-mannose-protein mannosyltransferase: Clo1100_0827.
